Pathway: Vitamin B6 metabolism - Klebsiella pneumoniae 32192
KEGG pathway kpne00750
Organism: Klebsiella pneumoniae 32192 (Prokaryotes > Bacteria > Enterobacteria > Klebsiella)
Derived from the reference map by orthology, which does not show that the pathway is active here.
Class: Metabolism > Metabolism of cofactors and vitamins

Pyridoxal phosphate biosynthesis, erythrose-4P => pyridoxal-P (module M00124, complete in this genome)
Step 1: D-Erythrose 4-phosphate <=> 4-Phospho-D-erythronate. D-Erythrose 4-phosphate + NAD+ + H2O <=> 4-Phospho-D-erythronate + NADH + H+ (R01825, EC 1.2.1.72). Catalysed by D-erythrose 4-phosphate dehydrogenase: gapA (KU54_004310).
Step 2: 4-Phospho-D-erythronate <=> 2-Oxo-3-hydroxy-4-phosphobutanoate. 4-Phospho-D-erythronate + NAD+ <=> 2-Oxo-3-hydroxy-4-phosphobutanoate + NADH + H+ (R04210, EC 1.1.1.290). Catalysed by erythronate-4-phosphate dehydrogenase: KU54_007510.
Step 3: 2-Oxo-3-hydroxy-4-phosphobutanoate <=> O-Phospho-4-hydroxy-L-threonine. O-Phospho-4-hydroxy-L-threonine + 2-Oxoglutarate <=> 2-Oxo-3-hydroxy-4-phosphobutanoate + L-Glutamate (R05085, EC 2.6.1.52). Catalysed by phosphoserine aminotransferase: KU54_017310.
Step 4: O-Phospho-4-hydroxy-L-threonine => 2-Amino-3-oxo-4-phosphonooxybutyrate. O-Phospho-4-hydroxy-L-threonine + NAD+ <=> 2-Amino-3-oxo-4-phosphonooxybutyrate + NADH + H+ (R05681, EC 1.1.1.262). Catalysed by 4-hydroxythreonine-4-phosphate dehydrogenase: pdxA (KU54_022675).
Step 5: 2-Amino-3-oxo-4-phosphonooxybutyrate => 3-Amino-2-oxopropyl phosphate. 2-Amino-3-oxo-4-phosphonooxybutyrate <=> 3-Amino-2-oxopropyl phosphate + CO2 (R07406, EC 1.1.1.262). Catalysed by 4-hydroxythreonine-4-phosphate dehydrogenase: pdxA.
Step 6: 3-Amino-2-oxopropyl phosphate => Pyridoxine phosphate. 3-Amino-2-oxopropyl phosphate + 1-Deoxy-D-xylulose 5-phosphate <=> Pyridoxine phosphate + Orthophosphate + 2 H2O (R05838, EC 2.6.99.2). Catalysed by pyridoxine 5-phosphate synthase: KU54_006590.
Step 7: Pyridoxine phosphate => Pyridoxal phosphate. Pyridoxine phosphate + Oxygen <=> Hydrogen peroxide + Pyridoxal phosphate (R00278, EC 1.4.3.5). Catalysed by pyridoxamine 5'-phosphate oxidase: KU54_011560.

Further reactions
- O-Phospho-4-hydroxy-L-threonine => 4-Hydroxy-L-threonine. O-Phospho-4-hydroxy-L-threonine + H2O <=> 4-Hydroxy-L-threonine + Orthophosphate (R05086, EC 4.2.3.1). Catalysed by threonine synthase: KU54_022915.
- Pyridoxine <=> Pyridoxal. Pyridoxine + NADP+ <=> Pyridoxal + NADPH + H+ (R01708, EC 1.1.1.65). Catalysed by pyridoxine 4-dehydrogenase: KU54_004745.
- Pyridoxal => Pyridoxal phosphate. ATP + Pyridoxal <=> ADP + Pyridoxal phosphate (R00174, EC 2.7.1.35). Catalysed by pyridoxine kinase: pdxK (KU54_007210), KU54_011570.
- Pyridoxine <=> Pyridoxal. Pyridoxine + Oxygen <=> Pyridoxal + Hydrogen peroxide (R01711, EC 1.4.3.5). Catalysed by pyridoxamine 5'-phosphate oxidase: KU54_011560.
- Pyridoxine => Pyridoxine phosphate. ATP + Pyridoxine <=> ADP + Pyridoxine phosphate (R01909, EC 2.7.1.35). Catalysed by pyridoxine kinase: pdxK, KU54_011570.
- Pyridoxamine phosphate => Pyridoxal phosphate. Pyridoxamine phosphate + H2O + Oxygen <=> Pyridoxal phosphate + Ammonia + Hydrogen peroxide (R00277, EC 1.4.3.5). Catalysed by pyridoxamine 5'-phosphate oxidase: KU54_011560.
- Pyridoxamine <=> Pyridoxal. Pyridoxamine + H2O + Oxygen <=> Pyridoxal + Ammonia + Hydrogen peroxide (R01710, EC 1.4.3.5). Catalysed by pyridoxamine 5'-phosphate oxidase: KU54_011560.
- Pyridoxamine => Pyridoxamine phosphate. ATP + Pyridoxamine <=> ADP + Pyridoxamine phosphate (R02493, EC 2.7.1.35). Catalysed by pyridoxine kinase: pdxK, KU54_011570.

Modules complete in this genome
- Pyridoxal phosphate biosynthesis, erythrose-4P => pyridoxal-P (M00124)
